A KEGG organism pathway
Organism: Chlamydia trachomatis Ia/SotonIa3 (Prokaryotes > Bacteria > Chlamydiota > Chlamydia)
Genes are placed on KEGG's reference pathway by orthology. The organism may not use every step.

Reactions
Thiamin diphosphate + 2-Oxobutanoate => 2-(alpha-Hydroxypropyl)thiamine diphosphate. 2-Oxobutanoate + Thiamin diphosphate <=> 2-(alpha-Hydroxypropyl)thiamine diphosphate + CO2 (R10996, EC 1.2.4.4). Catalysed by 2-oxoisovalerate dehydrogenase E1 component: SOTONIA3_00358.
2-(alpha-Hydroxypropyl)thiamine diphosphate + Enzyme N6-(lipoyl)lysine <=> Enzyme N6-(S-propyldihydrolipoyl)lysine + Thiamin diphosphate (R10997, EC 1.2.4.4). Catalysed by 2-oxoisovalerate dehydrogenase E1 component: SOTONIA3_00358.
Enzyme N6-(dihydrolipoyl)lysine => Enzyme N6-(lipoyl)lysine. Enzyme N6-(dihydrolipoyl)lysine + NAD+ <=> Enzyme N6-(lipoyl)lysine + NADH + H+ (R07618, EC 1.8.1.4). Catalysed by dihydrolipoyl dehydrogenase: SOTONIA3_00593.
Acetyl-CoA => Malonyl-CoA. ATP + Acetyl-CoA + HCO3- <=> ADP + Orthophosphate + Malonyl-CoA (R00742, EC 6.4.1.2). Catalysed by acetyl-CoA carboxylase, biotin carboxylase subunit: SOTONIA3_00126; acetyl-CoA carboxylase carboxyl transferase subunit alpha: SOTONIA3_00276; acetyl-CoA carboxylase carboxyl transferase subunit beta: SOTONIA3_00304; acetyl-CoA carboxylase biotin carboxyl carrier protein: SOTONIA3_00125.
Succinate <=> Succinyl-CoA. ATP + Succinate + CoA <=> ADP + Orthophosphate + Succinyl-CoA (R00405, EC 6.2.1.5). Catalysed by succinyl-CoA synthetase alpha subunit: SOTONIA3_00881; succinyl-CoA synthetase beta subunit: SOTONIA3_00880.

The pathway described above: Propanoate metabolism - Chlamydia trachomatis Ia/SotonIa3
KEGG pathway ctrj00640
Class: Metabolism > Carbohydrate metabolism
